# Nicotinate and nicotinamide metabolism - Methanobacterium sp. ERen5
KEGG pathway meer00760
Organism: Methanobacterium sp. ERen5 (Prokaryotes > Archaea > Methanobacteriota > Methanobacterium)
Genes are placed on KEGG's reference pathway by orthology. The organism may not use every step.
Class: Metabolism > Metabolism of cofactors and vitamins

NAD biosynthesis, aspartate => quinolinate => NAD (module M00115, partly present):
1. L-Aspartate => Iminoaspartate. Reaction R00481 or R07410 or R07407. No gene is listed for this step.
2. Iminoaspartate => Quinolinate. Quinolinate + 2 H2O + Orthophosphate <=> Iminoaspartate + Glycerone phosphate (R04292, EC 2.5.1.72). Catalysed by quinolinate synthase: nadA (NKF70_03935).
3. Quinolinate => Nicotinate D-ribonucleotide. Nicotinate D-ribonucleotide + Diphosphate + CO2 <=> Quinolinate + 5-Phospho-alpha-D-ribose 1-diphosphate (R03348, EC 2.4.2.19). Catalysed by nicotinate-nucleotide pyrophosphorylase (carboxylating): nadC (NKF70_03450).
4. Nicotinate D-ribonucleotide <=> Deamino-NAD+. ATP + Nicotinate D-ribonucleotide <=> Diphosphate + Deamino-NAD+ (R03005, EC 2.7.7.1). Catalysed by nicotinamide-nucleotide adenylyltransferase: NKF70_01490.
5. Deamino-NAD+ => NAD+. ATP + Deamino-NAD+ + Ammonia <=> AMP + Diphosphate + NAD+ (R00189, EC 6.3.1.5). Catalysed by NAD+ synthase: NKF70_07095.

Further reactions:
* Deamino-NAD+ => Nicotinate D-ribonucleotide. Deamino-NAD+ + H2O <=> AMP + Nicotinate D-ribonucleotide (R03004, EC 3.6.1.22). Catalysed by NAD+ diphosphatase: nudC (NKF70_11730).
* NAD+ => Nicotinamide D-ribonucleotide. NAD+ + H2O <=> AMP + Nicotinamide D-ribonucleotide (R00103, EC 3.6.1.22). Catalysed by NAD+ diphosphatase: nudC.
* Nicotinamide D-ribonucleotide <=> NAD+. ATP + Nicotinamide D-ribonucleotide <=> Diphosphate + NAD+ (R00137, EC 2.7.7.1). Catalysed by nicotinamide-nucleotide adenylyltransferase: NKF70_01490.
